iJN1463_naringenin_mod (SBGlab/introduccion_a_FLYCOP): Murein Recycling
Organism: Pseudomonas putida KT2440
34 reactions and 18 genes.
The model file names no subsystems; reactions are grouped by the subsystem or pathway that their identifiers have in BiGG, VMH, KEGG or MetaCyc, so a group may be only a fragment of its pathway.

reaction | equation | compartment | EC | gene rule | PMID
LALGP: L-alanyl-gamma-L-glutamate peptidase | L-alanine-L-glutamate + H2O => L-Alanine + L-Glutamate | cytosol | 3.4.13.18 | PP_0980 or PP_2017 | -
MDDEP2pp: Murein D,D-endopeptidase (murein3px4p) (periplasm) | H2O + Two disacharide linked murein units, tripeptide crosslinked tetrapeptide (A2pm->D-ala) (middle of chain) => Two linked disacharide tetrapeptide and tripeptide murein units (uncrosslinked, middle of chain) | periplasm | - | PP_2098 or PP_3794 | -
MLTGY2pp: Murein lytic transglycosylase (murein4p3p) (periplasm) | Two linked disacharide tetrapeptide and tripeptide murein units (uncrosslinked, middle of chain) => N-Acetyl-D-glucosamine(anhydrous)N-Acetylmuramyl-tripeptide + N-Acetyl-D-glucosamine(anhydrous)N-Acetylmuramyl-tetrapeptide | periplasm | - | PP_4805 or PP_4971 or PP_2130 | -
AGM3PApp: N-Acetyl-D-glucosamine(anhydrous)N-Acetylmuramyl-tripeptide amidase (periplasm) | N-Acetyl-D-glucosamine(anhydrous)N-Acetylmuramyl-tripeptide + H2O => L-alanine-D-glutamate-meso-2,6-diaminoheptanedioate + N-Acetyl-D-glucosamine(anhydrous)N-Acetylmuramic acid | periplasm | - | PP_4897 | -
3PEPTabcpp: Tripeptide (LalaDgluMdap) transport via ABC system (periplasm) | L-alanine-D-glutamate-meso-2,6-diaminoheptanedioate [periplasm] + ATP [cytosol] + H2O [cytosol] => ADP [cytosol] + L-alanine-D-glutamate-meso-2,6-diaminoheptanedioate [cytosol] + H+ [cytosol] + Phosphate [cytosol] | several | - | PP_4147 or PP_4148 or PP_4149 or PP_4150 | -
UM3PL: UDP-N-acetylmuramate:L-alanyl-gamma-D-glutamyl-meso-diaminopimelate ligase | L-alanine-D-glutamate-meso-2,6-diaminoheptanedioate + ATP + UDP-N-acetylmuramate => ADP + H+ + Phosphate + UDP-N-acetylmuramoyl-L-alanyl-D-gamma-glutamyl-meso-2,6-diaminopimelate | cytosol | - | PP_0547 | -
AGMt2pp: GlcNAc-anhMurNAc transport in via proton symport (periplasm) | N-Acetyl-D-glucosamine(anhydrous)N-Acetylmuramic acid [periplasm] + H+ [periplasm] => N-Acetyl-D-glucosamine(anhydrous)N-Acetylmuramic acid [cytosol] + H+ [cytosol] | several | - | PP_1355 | -
AGMH: N-Acetyl-D-glucosamine(anhydrous)N-Acetylmuramyl beta -1,4-N-acetylglucosaminidase | N-Acetyl-D-glucosamine(anhydrous)N-Acetylmuramic acid + H2O => N-Acetyl-D-glucosamine + 1,6-anhydrous-N-Acetylmuramate | cytosol | - | PP_2145 | -
ANHMK: 1,6-anhydrous-N-Acetylmuramate kinase | ATP + 1,6-anhydrous-N-Acetylmuramate + H2O => N-acetylmuramate 6-phosphate + ADP + H+ | cytosol | - | PP_0434 | -
AGM3Pt2pp: GlcNAc-anhMurNAc tripeptide transport in via proton symport (periplasm) | N-Acetyl-D-glucosamine(anhydrous)N-Acetylmuramyl-tripeptide [periplasm] + H+ [periplasm] => N-Acetyl-D-glucosamine(anhydrous)N-Acetylmuramyl-tripeptide [cytosol] + H+ [cytosol] | several | - | PP_1355 | -
AGM3PA: N-Acetyl-D-glucosamine(anhydrous)N-Acetylmuramyl-tripeptide amidase | N-Acetyl-D-glucosamine(anhydrous)N-Acetylmuramyl-tripeptide + H2O => L-alanine-D-glutamate-meso-2,6-diaminoheptanedioate + N-Acetyl-D-glucosamine(anhydrous)N-Acetylmuramic acid | cytosol | - | PP_0789 | -
AGM3PH: N-Acetyl-D-glucosamine(anhydrous)N-Acetylmuramyl-tripeptide beta -1,4-N-acetylglucosaminidase | N-Acetyl-D-glucosamine(anhydrous)N-Acetylmuramyl-tripeptide + H2O => N-Acetyl-D-glucosamine + 1,6-anhydrous-N-Acetylmuramyl-tripeptide | cytosol | - | PP_2145 | -
AM3PA: Anhydrous-N-Acetylmuramyl-tripeptide amidase | 1,6-anhydrous-N-Acetylmuramyl-tripeptide + H2O => L-alanine-D-glutamate-meso-2,6-diaminoheptanedioate + 1,6-anhydrous-N-Acetylmuramate | cytosol | - | PP_0789 | -
AGM4PApp: N-Acetyl-D-glucosamine(anhydrous)N-Acetylmuramyl-tetrapeptide amidase (periplasm) | N-Acetyl-D-glucosamine(anhydrous)N-Acetylmuramyl-tetrapeptide + H2O => L-alanine-D-glutamate-meso-2,6-diaminoheptanedioate-D-alanine + N-Acetyl-D-glucosamine(anhydrous)N-Acetylmuramic acid | periplasm | - | PP_4897 | -
4PEPTabcpp: Tetrapeptide (LalaDgluMdapDala) transport via ABC system (periplasm) | L-alanine-D-glutamate-meso-2,6-diaminoheptanedioate-D-alanine [periplasm] + ATP [cytosol] + H2O [cytosol] => ADP [cytosol] + L-alanine-D-glutamate-meso-2,6-diaminoheptanedioate-D-alanine [cytosol] + H+ [cytosol] + Phosphate [cytosol] | several | - | PP_4147 or PP_4148 or PP_4149 or PP_4150 | -
UM4PL: UDP-N-acetylmuramate:L-alanyl-gamma-D-glutamyl-meso-diaminopimelate-D-alanine ligase | L-alanine-D-glutamate-meso-2,6-diaminoheptanedioate-D-alanine + ATP + UDP-N-acetylmuramate => ADP + H+ + Phosphate + UDP-N-acetylmuramoyl-L-alanyl-D-gamma-glutamyl-meso-2,6-diaminopimelate-D-alanine | cytosol | - | PP_0547 | -
UM4PCP: UDP-N-acetylmuramoyl-L-alanyl-D-gamma-glutamyl-meso-2,6-diaminopimelate-D-alanine L,D-carboxypeptidase | H2O + UDP-N-acetylmuramoyl-L-alanyl-D-gamma-glutamyl-meso-2,6-diaminopimelate-D-alanine => D-Alanine + UDP-N-acetylmuramoyl-L-alanyl-D-gamma-glutamyl-meso-2,6-diaminopimelate | cytosol | - | PP_4799 | -
4PCP: Tetrapeptide L,D-carboxypeptidase | L-alanine-D-glutamate-meso-2,6-diaminoheptanedioate-D-alanine + H2O => D-Alanine + L-alanine-D-glutamate-meso-2,6-diaminoheptanedioate | cytosol | - | PP_4799 | -
4PCPpp: Tetrapeptide L,D-carboxypeptidase (periplasm) | L-alanine-D-glutamate-meso-2,6-diaminoheptanedioate-D-alanine + H2O => D-Alanine + L-alanine-D-glutamate-meso-2,6-diaminoheptanedioate | periplasm | - | - | -
AGM4PCPpp: N-Acetyl-D-glucosamine(anhydrous)N-Acetylmuramyl-tetrapeptide L,D-carboxypeptidase (periplasmic) | N-Acetyl-D-glucosamine(anhydrous)N-Acetylmuramyl-tetrapeptide + H2O => D-Alanine + N-Acetyl-D-glucosamine(anhydrous)N-Acetylmuramyl-tripeptide | periplasm | - | - | -
AGM4Pt2pp: GlcNAc-anhMurNAc tetrapeptide transport in via proton symport (periplasm) | N-Acetyl-D-glucosamine(anhydrous)N-Acetylmuramyl-tetrapeptide [periplasm] + H+ [periplasm] => N-Acetyl-D-glucosamine(anhydrous)N-Acetylmuramyl-tetrapeptide [cytosol] + H+ [cytosol] | several | - | PP_1355 | -
AGM4PA: N-Acetyl-D-glucosamine(anhydrous)N-Acetylmuramyl-tetrapeptide amidase | N-Acetyl-D-glucosamine(anhydrous)N-Acetylmuramyl-tetrapeptide + H2O => L-alanine-D-glutamate-meso-2,6-diaminoheptanedioate-D-alanine + N-Acetyl-D-glucosamine(anhydrous)N-Acetylmuramic acid | cytosol | - | PP_0789 | -
AGM4PCP: N-Acetyl-D-glucosamine(anhydrous)N-Acetylmuramyl-tetrapeptide L,D-carboxypeptidase | N-Acetyl-D-glucosamine(anhydrous)N-Acetylmuramyl-tetrapeptide + H2O => D-Alanine + N-Acetyl-D-glucosamine(anhydrous)N-Acetylmuramyl-tripeptide | cytosol | - | PP_4799 | -
AGM4PH: N-Acetyl-D-glucosamine(anhydrous)N-Acetylmuramyl-tetrapeptide beta -1,4-N-acetylglucosaminidase | N-Acetyl-D-glucosamine(anhydrous)N-Acetylmuramyl-tetrapeptide + H2O => N-Acetyl-D-glucosamine + 1,6-anhydrous-N-Acetylmuramyl-tetrapeptide | cytosol | - | PP_2145 | -
AM4PA: Anhydrous-N-Acetylmuramyl-tetrapeptide amidase | 1,6-anhydrous-N-Acetylmuramyl-tetrapeptide + H2O => L-alanine-D-glutamate-meso-2,6-diaminoheptanedioate-D-alanine + 1,6-anhydrous-N-Acetylmuramate | cytosol | - | PP_0789 | -
AM4PCP: Anhydrous-N-Acetylmuramyl-tetrapeptide L,D-carboxypeptidase | 1,6-anhydrous-N-Acetylmuramyl-tetrapeptide + H2O => D-Alanine + 1,6-anhydrous-N-Acetylmuramyl-tripeptide | cytosol | - | PP_4799 | -
MDDEP3pp: Murein D,D-endopeptidase (murein5px4p) (periplasm) | H2O + Two disacharide linked murein units, pentapeptide crosslinked tetrapeptide (A2pm->D-ala) (middle of chain) => Two linked disacharide pentapeptide and tetrapeptide murein units (uncrosslinked, middle of chain) | periplasm | - | PP_2098 or PP_3794 | -
MDDEP4pp: Murein D,D-endopeptidase (murein4px4px4p) (periplasm) | H2O + Three disacharide linked murein units (tetrapeptide crosslinked tetrapeptide (A2pm->D-ala) & tetrapeptide corsslinked tetrapeptide (A2pm->D-ala)) (middle of chain) => Three disacharide linked murein units (tetrapeptide crosslinked tetrapeptide (A2pm->D-ala), one uncrosslinked tetrapaptide) (middle of chain) | periplasm | - | PP_2098 or PP_3794 | -
MLTGY4pp: Murein lytic transglycosylase (murein4px4p4p) (periplasm) | Three disacharide linked murein units (tetrapeptide crosslinked tetrapeptide (A2pm->D-ala), one uncrosslinked tetrapaptide) (middle of chain) => N-Acetyl-D-glucosamine(anhydrous)N-Acetylmuramyl-tetrapeptide + Two disacharide linked murein units, tetrapeptide corsslinked tetrapeptide (A2pm->D-ala) (middle of chain) | periplasm | - | PP_4805 or PP_4971 or PP_2130 | -
MDDEP1pp: Murein D,D-endopeptidase (murein4px4p) (periplasm) | H2O + Two disacharide linked murein units, tetrapeptide corsslinked tetrapeptide (A2pm->D-ala) (middle of chain) => Two linked disacharide tetrapeptide murein units (uncrosslinked, middle of chain) | periplasm | - | PP_2098 or PP_3794 | -
MLTGY1pp: Murein lytic transglycosylase (murein4p4p) (periplasm) | Two linked disacharide tetrapeptide murein units (uncrosslinked, middle of chain) => 2 N-Acetyl-D-glucosamine(anhydrous)N-Acetylmuramyl-tetrapeptide | periplasm | - | PP_4805 or PP_2130 or PP_4971 | -
MLDEP1pp: Murein L,D-endopeptidase (murein3px3p) (periplasm) | H2O + Two disacharide linked murein units, tripeptide crosslinked tripeptide (A2pm->A2pm) (middle of chain) => Two linked disacharide tripeptide murein units (uncrosslinked, middle of chain) | periplasm | - | - | -
MLTGY3pp: Murein lytic transglycosylase (murein3p3p) (periplasm) | Two linked disacharide tripeptide murein units (uncrosslinked, middle of chain) => 2 N-Acetyl-D-glucosamine(anhydrous)N-Acetylmuramyl-tripeptide | periplasm | - | PP_4805 or PP_4971 or PP_2130 | -
MLDEP2pp: Murein L,D-endopeptidase (murein5px3p) (periplasm) | H2O + Two disacharide linked murein units, pentapeptide corsslinked tripeptide (A2pm->A2pm) (middle of chain) => Two linked disacharide pentapeptide and tripeptide murein units (uncrosslinked, middle of chain) | periplasm | - | - | -

Genes: PP_0789, PP_4799, PP_0434, PP_0980, PP_2017, PP_2098, PP_3794, PP_4805, PP_2130, PP_4971, PP_0547, PP_4147, PP_4148, PP_4149, PP_4150, PP_4897, PP_2145, PP_1355